One subsystem of Generated from BioCyc Pathway/Genome Database (streppneumo/isp), a genome-scale metabolic model of an organism or community that the file does not name: 3 reactions.
The model file names no subsystems; reactions are grouped by the subsystem or pathway that their identifiers have in BiGG, VMH, KEGG or MetaCyc, so a group may be only a fragment of its pathway.

1. L-Arginine carboxy-lyase
   H+: H + L-arginine: C6H15N4O2 -> CO2: CO2 + agmatine: C5H16N4  (CCO-CYTOSOL)

2. Agmatine iminohydrolase
   H2O: H2O + agmatine: C5H16N4 -> H+: H + ammonia: H3N + N-carbamoylputrescine: C5H14N3O  (CCO-CYTOSOL)

3. N-Carbamoylputrescine amidohydrolase
   H+: H + N-carbamoylputrescine: C5H14N3O + H2O: H2O -> putrescine: C4H14N2 + CO2: CO2 + ammonia: H3N  (CCO-CYTOSOL)

Subsystem: L-arginine degradation IV (arginine decarboxylase/agmatine deiminase pathway)